# Metabolic pathways - Bordetella pertussis CS (part 5 of 7)
KEGG pathway bpc01100
Organism: Bordetella pertussis CS (Prokaryotes > Bacteria > Betaproteobacteria > Bordetella)
The steps and any description are KEGG's general ones. This genome's genes are matched to them by orthology.

[GDP-DDmanHep biosynthesis, sedoheptulose-7P => GDP-DDmanHep (module M01028, partly present)]
1. Sedoheptulose 7-phosphate <=> D-glycero-alpha-D-manno-Heptose 7-phosphate (R09769, EC 5.3.1.28). Catalysed by D-sedoheptulose 7-phosphate isomerase: BPTD_0382.
2. D-glycero-alpha-D-manno-Heptose 7-phosphate <=> D-glycero-alpha-D-manno-Heptose 1,7-bisphosphate. Reaction R09770. No gene is listed for this step.
3. D-glycero-alpha-D-manno-Heptose 1,7-bisphosphate <=> D-glycero-alpha-D-manno-Heptose 1-phosphate. D-glycero-alpha-D-manno-Heptose 1,7-bisphosphate + H2O <=> D-glycero-alpha-D-manno-Heptose 1-phosphate + Orthophosphate (R09771, EC 3.1.3.83). Catalysed by D-glycero-D-manno-heptose 1,7-bisphosphate phosphatase: BPTD_0034.
4. D-glycero-alpha-D-manno-Heptose 1-phosphate <=> GDP-D-glycero-alpha-D-manno-heptose. Reaction R09772. No gene is listed for this step.

[Further reactions]
(25R)-3alpha,7alpha,12alpha-Trihydroxy-5beta-cholestan-26-oyl-CoA <=> (25S)-3alpha,7alpha,12alpha-Trihydroxy-5beta-cholestan-26-oyl-CoA (R08734, EC 5.1.99.4). Catalysed by alpha-methylacyl-CoA racemase: BPTD_2063, BPTD_2910.
(25R)-3alpha,7alpha-Dihydroxy-5beta-cholestanoyl-CoA <=> (25S)-3alpha,7alpha-Dihydroxy-5beta-cholestanoyl-CoA (R08739, EC 5.1.99.4). Catalysed by alpha-methylacyl-CoA racemase: BPTD_2063, BPTD_2910.
3-Hydroxypropionyl-CoA <=> Propenoyl-CoA. 3-Hydroxypropionyl-CoA <=> Propenoyl-CoA + H2O (R03045, EC 4.2.1.17). Catalysed by enoyl-CoA hydratase: BPTD_3236.
Propenoyl-CoA <=> Propanoyl-CoA. Propanoyl-CoA + NADP+ <=> Propenoyl-CoA + NADPH + H+ (R00919, EC 1.3.1.-). Catalysed by acrylyl-CoA reductase (NADPH): BPTD_0666.
2-Methylfumaryl-CoA <=> 3-Methylfumaryl-CoA (R09283, EC 5.4.1.3). Catalysed by 2-methylfumaryl-CoA isomerase: BPTD_0450.
2-Hydroxymuconate <=> gamma-Oxalocrotonate (R03966, EC 5.3.2.6). Catalysed by 4-oxalocrotonate tautomerase: BPTD_0553, BPTD_2026.
2-Hydroxy-5-methyl-cis,cis-muconate <=> 2-Oxo-5-methyl-cis-muconate (R05389, EC 5.3.2.6). Catalysed by 4-oxalocrotonate tautomerase: BPTD_0553, BPTD_2026.
3-Oxo-OPC8-CoA <=> OPC6-CoA. OPC6-CoA + Acetyl-CoA <=> CoA + 3-Oxo-OPC8-CoA (R07891, EC 2.3.1.16). Catalysed by acetyl-CoA acyltransferase: BPTD_0675.
3-Oxo-OPC6-CoA <=> OPC4-CoA. OPC4-CoA + Acetyl-CoA <=> CoA + 3-Oxo-OPC6-CoA (R07895, EC 2.3.1.16). Catalysed by acetyl-CoA acyltransferase: BPTD_0675.
3-Oxo-OPC4-CoA <=> (+)-7-Isojasmonic acid CoA. (+)-7-Isojasmonic acid CoA + Acetyl-CoA <=> CoA + 3-Oxo-OPC4-CoA (R07899, EC 2.3.1.16). Catalysed by acetyl-CoA acyltransferase: BPTD_0675.
Acetoacetyl-CoA <=> (R)-3-Hydroxybutanoyl-CoA. (R)-3-Hydroxybutanoyl-CoA + NADP+ <=> Acetoacetyl-CoA + NADPH + H+ (R01977, EC 1.1.1.36). Catalysed by acetoacetyl-CoA reductase: fabG (BPTD_1142).
(R)-3-Hydroxybutanoyl-CoA <=> Crotonoyl-CoA. (R)-3-Hydroxybutanoyl-CoA <=> Crotonoyl-CoA + H2O (R03027, EC 4.2.1.55). Catalysed by 3-hydroxybutyryl-CoA dehydratase: BPTD_2515.
5'-Methylthioadenosine <=> S-Methyl-5-thio-D-ribose 1-phosphate. 5'-Methylthioadenosine + Orthophosphate <=> Adenine + S-Methyl-5-thio-D-ribose 1-phosphate (R01402, EC 2.4.2.28). Catalysed by purine-nucleoside/S-methyl-5'-thioadenosine phosphorylase / adenosine deaminase: BPTD_1140.
4-Methylthio-2-oxobutanoic acid <=> L-Methionine. 4-Methylthio-2-oxobutanoic acid + L-Glutamate <=> L-Methionine + 2-Oxoglutarate (R07396, EC 2.6.1.57). Catalysed by aromatic-amino-acid transaminase: tyrB.
Geranylgeranyl diphosphate <=> Prephytoene diphosphate. 2 Geranylgeranyl diphosphate <=> Diphosphate + Prephytoene diphosphate (R02065, EC 2.5.1.32). Catalysed by 15-cis-phytoene synthase: BPTD_1210.
Prephytoene diphosphate <=> 15-cis-Phytoene. Prephytoene diphosphate <=> Diphosphate + 15-cis-Phytoene (R04218, EC 2.5.1.32). Catalysed by 15-cis-phytoene synthase: BPTD_1210.
trans-Anhydromevalonate 5-phosphate <=> Isopentenyl phosphate. trans-Anhydromevalonate 5-phosphate <=> Isopentenyl phosphate + CO2 (R12895, EC 4.1.1.126). Catalysed by flavin prenyltransferase: BPTD_0688.
5-Aminopentanoate <=> 5-Oxopentanoate. 5-Aminopentanoate + 2-Oxoglutarate <=> 5-Oxopentanoate + L-Glutamate (R02274, EC 2.6.1.48). Catalysed by 4-aminobutyrate aminotransferase / (S)-3-amino-2-methylpropionate transaminase / 5-aminovalerate transaminase: BPTD_2257.
5-Oxopentanoate <=> Glutarate. 5-Oxopentanoate + NAD+ + H2O <=> Glutarate + NADH + H+ (R02401, EC 1.2.1.20). Catalysed by succinate-semialdehyde dehydrogenase / glutarate-semialdehyde dehydrogenase: gabD, BPTD_3570.
Glutarate <=> Glutaryl-CoA. Glutarate + Succinyl-CoA <=> Glutaryl-CoA + Succinate (R13035, EC 2.8.3.-). Catalysed by glutaryl-CoA transferase: BPTD_1757.
Glutaryl-CoA <=> Crotonoyl-CoA. Glutaryl-CoA + Electron-transferring flavoprotein <=> Crotonoyl-CoA + Reduced electron-transferring flavoprotein + CO2 (R02488, EC 1.3.8.6). Catalysed by glutaryl-CoA dehydrogenase: gcdH (BPTD_1519).
Delta1-Piperideine-2-carboxylate <=> L-Pipecolate. L-Pipecolate + NADP+ <=> Delta1-Piperideine-2-carboxylate + NADPH + H+ (R02203, EC 1.5.1.21). Catalysed by delta1-piperideine-2-carboxylate reductase: BPTD_2478.
L-2-Aminoadipate <=> 2-Oxoadipate. L-2-Aminoadipate + 2-Oxoglutarate <=> 2-Oxoadipate + L-Glutamate (R01939, EC 2.6.1.39). Catalysed by 2-aminoadipate transaminase: BPTD_0568, BPTD_3630.
Hydroxypyruvate <=> D-Glycerate. D-Glycerate + NAD+ <=> Hydroxypyruvate + NADH + H+ (R01388, EC 1.1.1.81). Catalysed by glyoxylate/hydroxypyruvate reductase: BPTD_0249, BPTD_2263.
D-Glycerate <=> 2-Phospho-D-glycerate. D-Glycerate + ATP <=> 2-Phospho-D-glycerate + ADP (R08572, EC 2.7.1.165). Catalysed by glycerate 2-kinase: garK (BPTD_3289).
2-Phosphoglycolate <=> Glycolate. 2-Phosphoglycolate + H2O <=> Glycolate + Orthophosphate (R01334, EC 3.1.3.18). Catalysed by phosphoglycolate phosphatase: BPTD_0457, BPTD_0558, gph (BPTD_3224).
Glycolate + Oxygen <=> Glyoxylate + Hydrogen peroxide (R00475, EC 1.1.3.15). Catalysed by glycolate dehydrogenase FAD-linked subunit: glcD (BPTD_2874); glycolate dehydrogenase FAD-binding subunit: glcE (BPTD_2873); glycolate dehydrogenase iron-sulfur subunit: glcF (BPTD_2872).
Glyoxylate + L-Glutamate <=> 2-Oxoglutarate + Glycine. Glycine + 2-Oxoglutarate <=> Glyoxylate + L-Glutamate (R00372, EC 2.6.1.-). Catalysed by 2-aminoadipate transaminase: BPTD_0568, BPTD_3630.
Glyoxylate <=> Glycine. L-Alanine + Glyoxylate <=> Pyruvate + Glycine (R00369, EC 2.6.1.-). Catalysed by 2-aminoadipate transaminase: BPTD_0568, BPTD_3630.
Hydroxypyruvate <=> D-Glycerate. D-Glycerate + NADP+ <=> Hydroxypyruvate + NADPH + H+ (R01392, EC 1.1.1.79, 1.1.1.81). Catalysed by glyoxylate/hydroxypyruvate reductase: BPTD_0249, BPTD_2263.
D-Ribulose 1-phosphate <=> Glycerone phosphate. D-Ribulose 1-phosphate <=> Glycerone phosphate + Glycolaldehyde (R12696, EC 4.1.2.17). Catalysed by L-fuculose-phosphate aldolase: BPTD_2620.
Demethylmenaquinol <=> Menaquinol. Demethylmenaquinol + S-Adenosyl-L-methionine <=> Menaquinol + S-Adenosyl-L-homocysteine (R09736, EC 2.1.1.163). Catalysed by demethylmenaquinone methyltransferase / 2-methoxy-6-polyprenyl-1,4-benzoquinol methylase: ubiE.
UDP-glucose <=> UDP-glucuronate. UDP-glucose + H2O + 2 NAD+ <=> UDP-glucuronate + 2 NADH + 2 H+ (R00286, EC 1.1.1.22). Catalysed by UDPglucose 6-dehydrogenase: rkpK (BPTD_3673).
Cob(II)yrinate a,c diamide <=> Adenosyl cobyrinate a,c diamide. 2 ATP + 2 Cob(II)yrinate a,c diamide + [Reduced NADPH---hemoprotein reductase] <=> 2 Triphosphate + 2 Adenosyl cobyrinate a,c diamide + [Oxidized NADPH---hemoprotein reductase] (R12184, EC 2.5.1.17). Catalysed by cob(I)alamin adenosyltransferase: BPTD_3053.
trans-Cinnamate <=> cis-3-(3-Carboxyethenyl)-3,5-cyclohexadiene-1,2-diol. trans-Cinnamate + Oxygen + NADH + H+ <=> cis-3-(3-Carboxyethenyl)-3,5-cyclohexadiene-1,2-diol + NAD+ (R06783, EC 1.14.12.19). Catalysed by 3-phenylpropionate/trans-cinnamate dioxygenase ferredoxin reductase component: BPTD_0594, BPTD_1633; 3-phenylpropionate/trans-cinnamate dioxygenase ferredoxin component: BPTD_0595.
trans-3-Hydroxycinnamate <=> trans-2,3-Dihydroxycinnamate. trans-3-Hydroxycinnamate + Oxygen + NADH + H+ <=> trans-2,3-Dihydroxycinnamate + H2O + NAD+ (R06787, EC 1.14.13.127). Catalysed by 3-(3-hydroxy-phenyl)propionate hydroxylase: BPTD_3093.
3,4-Dihydroxy-L-phenylalanine <=> 4,5-seco-Dopa. 3,4-Dihydroxy-L-phenylalanine + Oxygen <=> 4,5-seco-Dopa (R08836, EC 1.13.11.-). Catalysed by 4,5-DOPA dioxygenase extradiol: BPTD_1983.
Coproporphyrin III <=> Fe-coproporphyrin III. Fe-coproporphyrin III + 2 H+ <=> Coproporphyrin III + Fe2+ (R11329, EC 4.99.1.9). Catalysed by protoporphyrin/coproporphyrin ferrochelatase: hemH.
D-Mannose 6-phosphate <=> D-Mannose 1-phosphate (R01818, EC 5.4.2.8). Catalysed by phosphomannomutase / phosphoglucomutase: pgm.
Oxaloacetate <=> L-Aspartate. L-Aspartate + 2-Oxoglutarate <=> Oxaloacetate + L-Glutamate (R00355, EC 2.6.1.1). Catalysed by aspartate aminotransferase: aspC.
N-Acetyl-L-citrulline <=> L-Citrulline. N-Acetyl-L-citrulline + H2O <=> Acetate + L-Citrulline (R09107, EC 3.5.1.16). Catalysed by acetylornithine deacetylase: BPTD_0662, BPTD_3535.
Anthraniloyl-CoA <=> 2-Methylquinolin-4-ol. Anthraniloyl-CoA + 2 Malonyl-CoA <=> 2-Methylquinolin-4-ol + 3 CO2 + 3 CoA (R12049, EC 2.3.1.-). Catalysed by acyl carrier protein: acpP (BPTD_2398).
Indoleglycerol phosphate <=> Indole. Indoleglycerol phosphate <=> Indole + D-Glyceraldehyde 3-phosphate (R02340, EC 4.2.1.20). Catalysed by tryptophan synthase alpha chain: trpA; tryptophan synthase beta chain: trpB.
Acetate <=> Acetyl-CoA. ATP + Acetate + CoA <=> AMP + Diphosphate + Acetyl-CoA (R00235, EC 6.2.1.1). Catalysed by acetyl-CoA synthetase: BPTD_2334, BPTD_2366, BPTD_2841.
5,10-Methylenetetrahydrofolate <=> 5-Methyltetrahydrofolate. 5-Methyltetrahydrofolate + NAD+ <=> 5,10-Methylenetetrahydrofolate + NADH + H+ (R07168, EC 1.5.1.54). Catalysed by methylenetetrahydrofolate reductase (NADH): BPTD_3030.
Thiamin monophosphate <=> Thiamine. Thiamin monophosphate + H2O <=> Thiamine + Orthophosphate (R02135, EC 3.1.3.100). Catalysed by ribosome biogenesis GTPase / thiamine phosphate phosphatase: BPTD_2646.
UDP-N-acetyl-alpha-D-glucosamine <=> UDP-2-acetamido-4-dehydro-2,6-dideoxyglucose. UDP-N-acetyl-alpha-D-glucosamine <=> UDP-2-acetamido-4-dehydro-2,6-dideoxyglucose + H2O (R10266, EC 4.2.1.135). Catalysed by UDP-N-acetylglucosamine 4,6-dehydratase: bplL (BPTD_0079).
2-trans,6-trans-Farnesal <=> Farnesoic acid. 2-trans,6-trans-Farnesal + NAD+ + H2O <=> Farnesoic acid + NADH + H+ (R08146, EC 1.2.1.3). Catalysed by aldehyde dehydrogenase (NAD+): BPTD_0468.
3-Ureidopropionate <=> beta-Alanine. 3-Ureidopropionate + H2O <=> beta-Alanine + CO2 + Ammonia (R00905, EC 3.5.1.6). Catalysed by beta-ureidopropionase / N-carbamoyl-L-amino-acid hydrolase: amaB (BPTD_1835), BPTD_2260.
(R)-3-Ureidoisobutyrate <=> (R)-3-Amino-2-methylpropanoate. (R)-3-Ureidoisobutyrate + H2O <=> (R)-3-Amino-2-methylpropanoate + CO2 + Ammonia (R04666, EC 3.5.1.6). Catalysed by beta-ureidopropionase / N-carbamoyl-L-amino-acid hydrolase: amaB, BPTD_2260.
N-Formyl-L-glutamate <=> L-Glutamate. N-Formyl-L-glutamate + H2O <=> Formate + L-Glutamate (R00525, EC 3.5.1.68). Catalysed by N-formylglutamate deformylase: BPTD_2683.
L-Threonine <=> 2-Oxobutanoate. L-Threonine <=> 2-Oxobutanoate + Ammonia (R00996, EC 4.3.1.19). Catalysed by threonine dehydratase: ilvA (BPTD_0137), tdcB (BPTD_0797).
7,8-Dihydroneopterin 3'-triphosphate <=> 6-Pyruvoyltetrahydropterin. 7,8-Dihydroneopterin 3'-triphosphate <=> 6-Pyruvoyltetrahydropterin + Triphosphate (R04286, EC 4.2.3.12). Catalysed by 6-pyruvoyltetrahydropterin/6-carboxytetrahydropterin synthase: BPTD_2618.
L-Serine <=> O-Acetyl-L-serine. L-Serine + Acetyl-CoA <=> O-Acetyl-L-serine + CoA (R00586, EC 2.3.1.30). Catalysed by serine O-acetyltransferase: srpH (BPTD_1942).
(2R)-3-Sulfolactate <=> 3-Sulfopyruvate. (2R)-3-Sulfolactate + NAD+ <=> 3-Sulfopyruvate + NADH + H+ (R07136, EC 1.1.1.37). Catalysed by malate dehydrogenase: mdH.
L-Arginine <=> L-Ornithine + Urea. L-Arginine + H2O <=> L-Ornithine + Urea (R00551, EC 3.5.3.1). Catalysed by arginase: BPTD_0547.
L-2,4-Diaminobutanoate <=> N(gamma)-Acetyldiaminobutyrate. L-2,4-Diaminobutanoate + Acetyl-CoA <=> N(gamma)-Acetyldiaminobutyrate + CoA (R06978, EC 2.3.1.178). Catalysed by L-2,4-diaminobutyric acid acetyltransferase: ectA (BPTD_2179).
3-Oxopropanoate <=> Acetyl-CoA. 3-Oxopropanoate + CoA + NAD+ <=> Acetyl-CoA + CO2 + NADH + H+ (R00705, EC 1.2.1.18, 1.2.1.27). Catalysed by malonate-semialdehyde dehydrogenase (acetylating) / methylmalonate-semialdehyde dehydrogenase: BPTD_1597, BPTD_2374.
3-Oxopropanoate <=> Acetyl-CoA. 3-Oxopropanoate + CoA + NADP+ <=> Acetyl-CoA + CO2 + NADPH + H+ (R00706, EC 1.2.1.18). Catalysed by malonate-semialdehyde dehydrogenase (acetylating) / methylmalonate-semialdehyde dehydrogenase: BPTD_1597, BPTD_2374.
2-Hydroxycyclohexane-1-carbonyl-CoA <=> 2-Oxocyclohexane-1-carbonyl-CoA. 2-Hydroxycyclohexane-1-carbonyl-CoA + NAD+ <=> 2-Oxocyclohexane-1-carbonyl-CoA + NADH + H+ (R05582, EC 1.1.1.-). Catalysed by 2-hydroxycyclohexanecarboxyl-CoA dehydrogenase: BPTD_2061.
Acetoacetate <=> (R)-3-Hydroxybutanoate. (R)-3-Hydroxybutanoate + NAD+ <=> Acetoacetate + NADH + H+ (R01361, EC 1.1.1.30). Catalysed by 3-hydroxybutyrate dehydrogenase: BPTD_0300, BPTD_2412.
L-Serine <=> Pyruvate. L-Serine <=> Pyruvate + Ammonia (R00220, EC 4.3.1.17, 4.3.1.19). Catalysed by L-serine dehydratase: sdaA (BPTD_1248); threonine dehydratase: ilvA, tdcB.
3-Aminopropanal <=> beta-Alanine. 3-Aminopropanal + NAD+ + H2O <=> beta-Alanine + NADH + H+ (R00904, EC 1.2.1.3). Catalysed by aldehyde dehydrogenase (NAD+): BPTD_0468.
8-Amino-7-(carboxyamino)nonanoate <=> Dethiobiotin. 8-Amino-7-(carboxyamino)nonanoate + ATP <=> Dethiobiotin + ADP + Orthophosphate (R12934, EC 6.3.3.3). Catalysed by dethiobiotin synthetase: BPTD_2128.
CDP-4-dehydro-6-deoxy-D-glucose <=> CDP-4-dehydro-3,6-dideoxy-D-glucose. CDP-4-dehydro-3,6-dideoxy-D-glucose + NAD+ + H2O <=> CDP-4-dehydro-6-deoxy-D-glucose + NADH + H+ (R03391, EC 1.17.1.1). Catalysed by CDP-4-dehydro-6-deoxyglucose reductase, E3: BPTD_0357, ascD (BPTD_1794).
CDP-4-dehydro-6-deoxy-D-glucose <=> CDP-4-dehydro-3,6-dideoxy-D-glucose. CDP-4-dehydro-3,6-dideoxy-D-glucose + NADP+ + H2O <=> CDP-4-dehydro-6-deoxy-D-glucose + NADPH + H+ (R03392, EC 1.17.1.1). Catalysed by CDP-4-dehydro-6-deoxyglucose reductase, E3: BPTD_0357, ascD.
L-Histidine <=> Hercynine. L-Histidine + 3 S-Adenosyl-L-methionine + H+ <=> Hercynine + 3 S-Adenosyl-L-homocysteine (R01169, EC 2.1.1.44). Catalysed by L-histidine Nalpha-methyltransferase: BPTD_3463.
1D-myo-Inositol 3-phosphate <=> myo-Inositol. 1D-myo-Inositol 3-phosphate + H2O <=> myo-Inositol + Orthophosphate (R01187, EC 3.1.3.25). Catalysed by myo-inositol-1(or 4)-monophosphatase: suhB (BPTD_1874), BPTD_2766.
N4-Acetylaminobutanal <=> 4-Acetamidobutanoate. N4-Acetylaminobutanal + NAD+ + H2O <=> 4-Acetamidobutanoate + NADH + H+ (R05050, EC 1.2.1.3). Catalysed by aldehyde dehydrogenase (NAD+): BPTD_0468.
gamma-Glutamyl-gamma-aminobutyraldehyde <=> 4-(L-gamma-Glutamylamino)butanoate. gamma-Glutamyl-gamma-aminobutyraldehyde + NAD+ + H2O <=> 4-(L-gamma-Glutamylamino)butanoate + NADH + H+ (R07417, EC 1.2.1.99). Catalysed by 4-(gamma-glutamylamino)butanal dehydrogenase: BPTD_2262.
gamma-Glutamyl-gamma-aminobutyraldehyde <=> 4-(L-gamma-Glutamylamino)butanoate. gamma-Glutamyl-gamma-aminobutyraldehyde + NADP+ + H2O <=> 4-(L-gamma-Glutamylamino)butanoate + NADPH + H+ (R07418, EC 1.2.1.99). Catalysed by 4-(gamma-glutamylamino)butanal dehydrogenase: BPTD_2262.
(S)-Malate <=> Pyruvate + CO2. (S)-Malate + NADP+ <=> Pyruvate + CO2 + NADPH + H+ (R00216, EC 1.1.1.40). Catalysed by malate dehydrogenase (oxaloacetate-decarboxylating)(NADP+): maeB (BPTD_1057), maeB (BPTD_1113), maeB (BPTD_3408).
Sulfate <=> Adenylyl sulfate. ATP + Sulfate <=> Diphosphate + Adenylyl sulfate (R00529, EC 2.7.7.4). Catalysed by sulfate adenylyltransferase subunit 2: cysD (BPTD_0966).
Sulfite <=> Hydrogen sulfide. Hydrogen sulfide + 3 NADP+ + 3 H2O <=> Sulfite + 3 NADPH + 3 H+ (R00858, EC 1.8.1.2). Catalysed by sulfite reductase (NADPH) flavoprotein alpha-component: BPTD_1200; sulfite reductase (NADPH) hemoprotein beta-component: cysI (BPTD_3384).
1-Acyl-sn-glycerol 3-phosphate <=> Phosphatidate. Phosphatidate + CoA <=> 1-Acyl-sn-glycerol 3-phosphate + Acyl-CoA (R02241, EC 2.3.1.51). Catalysed by 1-acyl-sn-glycerol-3-phosphate acyltransferase: BPTD_0035, BPTD_0318.
2,5-Dioxopentanoate <=> 2-Oxoglutarate. 2,5-Dioxopentanoate + NADP+ + H2O <=> 2-Oxoglutarate + NADPH + H+ (R00264, EC 1.2.1.3). Catalysed by aldehyde dehydrogenase (NAD+): BPTD_0468.
3-(Methylthio)propanoyl-CoA <=> 3-(Methylthio)acryloyl-CoA. 3-(Methylthio)propanoyl-CoA + Acceptor <=> 3-(Methylthio)acryloyl-CoA + Reduced acceptor (R11130, EC 1.3.99.41). Catalysed by 3-(methylsulfanyl)propanoyl-CoA dehydrogenase: BPTD_0959.
Prephenate <=> 3-(4-Hydroxyphenyl)pyruvate. Prephenate + NAD+ <=> 3-(4-Hydroxyphenyl)pyruvate + CO2 + NADH + H+ (R01728, EC 1.3.1.12). Catalysed by prephenate dehydrogenase: tyrA (BPTD_0943).
Prephenate <=> L-Arogenate. Oxaloacetate + L-Arogenate <=> L-Aspartate + Prephenate (R01731, EC 2.6.1.57). Catalysed by aromatic-amino-acid transaminase: tyrB.
Toluene <=> Benzyl alcohol. Benzyl alcohol + 2 Oxidized ferredoxin + H2O <=> Toluene + Oxygen + 2 Reduced ferredoxin + 2 H+ (R02550, EC 1.14.15.26, 1.14.13.-). Catalysed by toluene monooxygenase electron transfer component: BPTD_0064.
4,5-Dihydroxyphthalate <=> 3,4-Dihydroxybenzoate. 4,5-Dihydroxyphthalate <=> 3,4-Dihydroxybenzoate + CO2 (R01635, EC 4.1.1.55). Catalysed by 4,5-dihydroxyphthalate decarboxylase: BPTD_0690.
L-Arogenate <=> L-Phenylalanine. L-Arogenate <=> L-Phenylalanine + H2O + CO2 (R00691, EC 4.2.1.51). Catalysed by chorismate mutase / prephenate dehydratase: pheA.
D-Glucose 1-phosphate <=> D-Glucose 6-phosphate (R08639, EC 5.4.2.2). Catalysed by phosphomannomutase / phosphoglucomutase: pgm.
Thiosulfate <=> Tetrathionate. 2 Thiosulfate + 2 Ferricytochrome c <=> Tetrathionate + 2 Ferrocytochrome c (R00029, EC 1.8.2.2). Catalysed by thiosulfate dehydrogenase: BPTD_1561.
Hexadecanoic acid <=> Palmitoyl-CoA. ATP + Hexadecanoic acid + CoA <=> AMP + Palmitoyl-CoA + Diphosphate (R01280, EC 6.2.1.3). Catalysed by long-chain-fatty-acid---CoA ligase: BPTD_1091, fadD (BPTD_2764), BPTD_2822.
Ubiquinone + NADH + H+ => Ubiquinol + NAD+. Ubiquinone + NADH + H+ + 4 H+ <=> Ubiquinol + NAD+ + 4 H+ (R11945, EC 7.1.1.2). Catalysed by NADH-quinone oxidoreductase subunit A: nuoA (BPTD_0838); NADH-quinone oxidoreductase subunit B: nuoB (BPTD_0839); NADH-quinone oxidoreductase subunit C: nuoC (BPTD_0840); NADH-quinone oxidoreductase subunit D: nuoD (BPTD_0841); NADH-quinone oxidoreductase subunit E: nuoE (BPTD_0842); NADH-quinone oxidoreductase subunit F: nuoF (BPTD_0843); NADH-quinone oxidoreductase subunit G: nuoG (BPTD_0844); NADH-quinone oxidoreductase subunit H: nuoH (BPTD_0845); NADH-quinone oxidoreductase subunit I: nuoI (BPTD_0846); NADH-quinone oxidoreductase subunit J: nuoJ (BPTD_0847); NADH-quinone oxidoreductase subunit K: nuoK (BPTD_0848); NADH-quinone oxidoreductase subunit L: nuoL (BPTD_0849); NADH-quinone oxidoreductase subunit M: nuoM (BPTD_0850); NADH-quinone oxidoreductase subunit N: nuoN (BPTD_0851).
D-Ribose 5-phosphate <=> 5-Phospho-alpha-D-ribose 1-diphosphate. ATP + D-Ribose 5-phosphate <=> AMP + 5-Phospho-alpha-D-ribose 1-diphosphate (R01049, EC 2.7.6.1). Catalysed by ribose-phosphate pyrophosphokinase: prsA (BPTD_3087).
Anthranilate <=> Catechol. Anthranilate + Oxygen + NADH + H+ <=> Catechol + Ammonia + CO2 + NAD+ (R00823, EC 1.14.12.1). Catalysed by anthranilate 1,2-dioxygenase large subunit: BPTD_0593; anthranilate 1,2-dioxygenase small subunit: BPTD_0592.
Anthranilate <=> Catechol. Anthranilate + Oxygen + NADPH + H+ <=> Catechol + Ammonia + CO2 + NADP+ (R00825, EC 1.14.12.1). Catalysed by anthranilate 1,2-dioxygenase large subunit: BPTD_0593; anthranilate 1,2-dioxygenase small subunit: BPTD_0592.
2-Oxoadipate <=> Glutaryl-CoA. 2-Oxoadipate + CoA + NAD+ <=> Glutaryl-CoA + CO2 + NADH + H+ (R01933, EC 1.2.1.-). Catalysed by dihydrolipoyl dehydrogenase: lpdA, odhL, BPTD_1707; 2-oxoglutarate dehydrogenase E2 component (dihydrolipoamide succinyltransferase): odhB.
Cadaverine <=> N-Hydroxycadaverine. Cadaverine + FADH2 + Oxygen <=> N-Hydroxycadaverine + FAD + H2O (R13598, EC 1.14.13.-). Catalysed by putrescine/cadaverine/1,3-diaminopropane N-hydroxylase: alcA (BPTD_2414).
Malonyl-[acyl-carrier protein] + Hexadecanoyl-[acp] <=> 3-Oxostearoyl-[acp]. Hexadecanoyl-[acp] + Malonyl-[acyl-carrier protein] <=> 3-Oxostearoyl-[acp] + Acyl-carrier protein + CO2 (R07762, EC 2.3.1.179). Catalysed by 3-oxoacyl-[acyl-carrier-protein] synthase II: fabF.
3-Oxostearoyl-[acp] <=> (3R)-3-Hydroxyoctadecanoyl-[acyl-carrier protein]. 3-Oxostearoyl-[acp] + NADPH + H+ <=> (3R)-3-Hydroxyoctadecanoyl-[acyl-carrier protein] + NADP+ (R07763, EC 1.1.1.100). Catalysed by 3-oxoacyl-[acyl-carrier protein] reductase: BPTD_0217, fabG, BPTD_0810, BPTD_1125, BPTD_1213, BPTD_1647, BPTD_1650, BPTD_2793, BPTD_2844, BPTD_2977.
(3R)-3-Hydroxyoctadecanoyl-[acyl-carrier protein] <=> (2E)-Octadecenoyl-[acp]. (3R)-3-Hydroxyoctadecanoyl-[acyl-carrier protein] <=> (2E)-Octadecenoyl-[acp] + H2O (R07764, EC 2.3.1.-, 4.2.1.-). Catalysed by 3-hydroxyacyl-[acyl-carrier-protein] dehydratase: fabZ.
(2E)-Octadecenoyl-[acp] <=> Octadecanoyl-[acyl-carrier protein]. (2E)-Octadecenoyl-[acp] + NADH + H+ <=> Octadecanoyl-[acyl-carrier protein] + NAD+ (R07765, EC 1.3.1.9). Catalysed by enoyl-[acyl-carrier protein] reductase I: fabI.
Octanoic acid <=> [Lipoyl-carrier protein E2]-N6-octanoyl-L-lysine. ATP + Octanoic acid + Lipoyl-carrier protein E2 <=> [Lipoyl-carrier protein E2]-N6-octanoyl-L-lysine + AMP + Diphosphate (R12429, EC 6.3.1.20). Catalysed by lipoate---protein ligase: BPTD_1287.
Retinol <=> Retinal. Retinol + NAD+ <=> Retinal + NADH + H+ (R02124, EC 1.1.1.1). Catalysed by alcohol dehydrogenase: BPTD_2561; S-(hydroxymethyl)glutathione dehydrogenase / alcohol dehydrogenase: adhI (BPTD_3696).
CoA <=> Acyl-carrier protein. CoA + Apo-[acyl-carrier protein] <=> Adenosine 3',5'-bisphosphate + Acyl-carrier protein (R01625, EC 2.7.8.7). Catalysed by holo-[acyl-carrier protein] synthase: acpS (BPTD_2046).
Acetyl-CoA <=> Malonyl-CoA. Malonyl-CoA <=> Acetyl-CoA + CO2 (R00233, EC 4.1.1.9). Catalysed by malonyl-CoA decarboxylase: BPTD_2030.
Acetoacetyl-CoA <=> Acetoacetate. Succinyl-CoA + Acetoacetate <=> Succinate + Acetoacetyl-CoA (R00410, EC 2.8.3.5). Catalysed by 3-oxoacid CoA-transferase subunit B: BPTD_2357.
Acetoacetyl-CoA <=> (S)-3-Hydroxybutanoyl-CoA. (S)-3-Hydroxybutanoyl-CoA + NADP+ <=> Acetoacetyl-CoA + NADPH + H+ (R01976, EC 1.1.1.157). Catalysed by 3-hydroxybutyryl-CoA dehydrogenase: BPTD_0215.
(R)-3-Hydroxybutanoyl-CoA <=> Poly-beta-hydroxybutyrate. n (R)-3-Hydroxybutanoyl-CoA <=> Poly-beta-hydroxybutyrate + n CoA (R04254, EC 2.3.1.304). Catalysed by poly[(R)-3-hydroxyalkanoate] polymerase subunit PhaC: phbC (BPTD_1141).
Poly-beta-hydroxybutyrate <=> (R)-3-((R)-3-Hydroxybutanoyloxy)butanoate. Poly-beta-hydroxybutyrate + H2O <=> Poly[(R)-3-hydroxybutanoate]x + (R)-3-((R)-3-Hydroxybutanoyloxy)butanoate (R05118, EC 3.1.1.75). Catalysed by poly(3-hydroxybutyrate) depolymerase: BPTD_3527.
3-Oxopropanoate <=> beta-Alanine. L-Alanine + 3-Oxopropanoate <=> Pyruvate + beta-Alanine (R00907, EC 2.6.1.18). Catalysed by beta-alanine--pyruvate transaminase: BPTD_3119.
3-Oxopropanoate <=> beta-Alanine. beta-Alanine + 2-Oxoglutarate <=> 3-Oxopropanoate + L-Glutamate (R00908, EC 2.6.1.19). Catalysed by 4-aminobutyrate aminotransferase: goaG; 4-aminobutyrate aminotransferase / (S)-3-amino-2-methylpropionate transaminase / 5-aminovalerate transaminase: BPTD_2257.
Propanoyl-CoA <=> Propanoyl phosphate. Propanoyl-CoA + Orthophosphate <=> Propanoyl phosphate + CoA (R00921, EC 2.3.1.8). Catalysed by phosphate acetyltransferase: BPTD_0999.
Propanoyl-CoA <=> 2-Methylacetoacetyl-CoA. Propanoyl-CoA + Acetyl-CoA <=> CoA + 2-Methylacetoacetyl-CoA (R00927, EC 2.3.1.16). Catalysed by acetyl-CoA acyltransferase: BPTD_0675.
2,5-Dichloro-4-oxohex-2-enedioate <=> 2,5-Dichloro-carboxymethylenebut-2-en-4-olide. 2,5-Dichloro-carboxymethylenebut-2-en-4-olide + H2O <=> 2,5-Dichloro-4-oxohex-2-enedioate (R06835, EC 3.1.1.45). Catalysed by carboxymethylenebutenolidase: BPTD_1246, BPTD_2671.
L-Glutamate <=> L-Glutamine. L-Glutamine + H2O <=> L-Glutamate + Ammonia (R00256, EC 6.3.5.5). Catalysed by carbamoyl-phosphate synthase large subunit: carB; carbamoyl-phosphate synthase small subunit: carA.
2-Oxoglutarate <=> L-Glutamate. 2 L-Glutamate + NADP+ <=> L-Glutamine + 2-Oxoglutarate + NADPH + H+ (R00114, EC 1.4.1.13). Catalysed by glutamate synthase (NADPH) large chain: gltB; glutamate synthase (NADPH) small chain: gltD.
L-Glutamate <=> (S)-1-Pyrroline-5-carboxylate. (S)-1-Pyrroline-5-carboxylate + NAD+ + 2 H2O <=> L-Glutamate + NADH + H+ (R00707, EC 1.2.1.88). Catalysed by 1-pyrroline-5-carboxylate dehydrogenase: BPTD_0444; RHH-type transcriptional regulator, proline utilization regulon repressor / proline dehydrogenase / delta 1-pyrroline-5-carboxylate dehydrogenase: putA.
2-Oxoglutarate <=> L-Glutamate. L-Glutamate + NAD+ + H2O <=> 2-Oxoglutarate + Ammonia + NADH + H+ (R00243, EC 1.4.1.3). Catalysed by glutamate dehydrogenase (NAD(P)+): gdhA.
2-Hydroxy-3-oxopropanoate <=> 2-Dehydro-3-deoxy-D-glucarate. 2-Hydroxy-3-oxopropanoate + Pyruvate <=> 2-Dehydro-3-deoxy-D-glucarate (R03277, EC 4.1.2.20). Catalysed by 2-dehydro-3-deoxyglucarate aldolase: BPTD_2730.
Glyoxylate <=> Glycolate. Glycolate + NADP+ <=> Glyoxylate + NADPH + H+ (R00465, EC 1.1.1.79). Catalysed by glyoxylate/hydroxypyruvate reductase: BPTD_0249, BPTD_2263.
(4R)-4-Hydroxy-2-oxoglutarate <=> L-erythro-4-Hydroxyglutamate. L-erythro-4-Hydroxyglutamate + 2-Oxoglutarate <=> (4R)-4-Hydroxy-2-oxoglutarate + L-Glutamate (R05052, EC 2.6.1.1). Catalysed by aspartate aminotransferase: aspC.
L-erythro-4-Hydroxyglutamate <=> L-1-Pyrroline-3-hydroxy-5-carboxylate. L-1-Pyrroline-3-hydroxy-5-carboxylate + NAD+ + 2 H2O <=> L-erythro-4-Hydroxyglutamate + NADH + H+ (R04444, EC 1.2.1.88). Catalysed by 1-pyrroline-5-carboxylate dehydrogenase: BPTD_0444; RHH-type transcriptional regulator, proline utilization regulon repressor / proline dehydrogenase / delta 1-pyrroline-5-carboxylate dehydrogenase: putA.
L-erythro-4-Hydroxyglutamate <=> L-1-Pyrroline-3-hydroxy-5-carboxylate. L-1-Pyrroline-3-hydroxy-5-carboxylate + NADP+ + 2 H2O <=> L-erythro-4-Hydroxyglutamate + NADPH + H+ (R04445, EC 1.2.1.88). Catalysed by 1-pyrroline-5-carboxylate dehydrogenase: BPTD_0444; RHH-type transcriptional regulator, proline utilization regulon repressor / proline dehydrogenase / delta 1-pyrroline-5-carboxylate dehydrogenase: putA.
L-erythro-4-Hydroxyglutamate <=> L-4-Hydroxyglutamate semialdehyde. L-erythro-4-Hydroxyglutamate + NADH + H+ <=> L-4-Hydroxyglutamate semialdehyde + NAD+ + H2O (R05051, EC 1.2.1.88). Catalysed by 1-pyrroline-5-carboxylate dehydrogenase: BPTD_0444; RHH-type transcriptional regulator, proline utilization regulon repressor / proline dehydrogenase / delta 1-pyrroline-5-carboxylate dehydrogenase: putA.
(4R)-4-Hydroxy-2-oxoglutarate <=> L-erythro-4-Hydroxyglutamate. D-Aspartate + (4R)-4-Hydroxy-2-oxoglutarate <=> Oxaloacetate + L-erythro-4-Hydroxyglutamate (R05053, EC 2.6.1.21). Catalysed by D-alanine transaminase: BPTD_0101, BPTD_0770.
Glyoxylate <=> Glycolate. Glycolate + Acceptor <=> Glyoxylate + Reduced acceptor (R00476, EC 1.1.99.14). Catalysed by glycolate dehydrogenase FAD-linked subunit: glcD; glycolate dehydrogenase FAD-binding subunit: glcE; glycolate dehydrogenase iron-sulfur subunit: glcF.
Pyridoxine <=> Pyridoxine phosphate. ATP + Pyridoxine <=> ADP + Pyridoxine phosphate (R01909, EC 2.7.1.35). Catalysed by pyridoxine kinase: pdxK (BPTD_1309).
Glycine <=> L-Threonine. L-Threonine <=> Glycine + Acetaldehyde (R00751, EC 4.1.2.48). Catalysed by threonine aldolase: ltaE (BPTD_2364).
D-Threonine <=> Glycine. D-Threonine <=> Glycine + Acetaldehyde (R08195, EC 4.1.2.42). Catalysed by D-threonine aldolase: BPTD_0480.
L-Aspartate <=> D-Aspartate (R00491, EC 5.1.1.13). Catalysed by aspartate racemase: BPTD_0051.
Pyruvate <=> (S)-Lactate. (S)-Lactate + 2 Ferricytochrome c <=> Pyruvate + 2 Ferrocytochrome c + 2 H+ (R00196, EC 1.1.2.3). Catalysed by L-lactate dehydrogenase (cytochrome): lldD (BPTD_0496), lldD (BPTD_1283).
Acetate <=> Acetyl-CoA. ATP + Acetate + CoA <=> ADP + Acetyl-CoA + Orthophosphate (R00229, EC 6.2.1.13). Catalysed by acetate---CoA ligase (ADP-forming): BPTD_0679, BPTD_1905.
Acetate <=> Acetyl adenylate. ATP + Acetate <=> Diphosphate + Acetyl adenylate (R00316, EC 6.2.1.1). Catalysed by acetyl-CoA synthetase: BPTD_2334, BPTD_2366, BPTD_2841.
Acetyl adenylate <=> Acetyl-CoA. Acetyl adenylate + CoA <=> AMP + Acetyl-CoA (R00236, EC 6.2.1.1). Catalysed by acetyl-CoA synthetase: BPTD_2334, BPTD_2366, BPTD_2841.
Acetaldehyde <=> Acetate. Acetaldehyde + NAD+ + H2O <=> Acetate + NADH + H+ (R00710, EC 1.2.1.3). Catalysed by aldehyde dehydrogenase (NAD+): BPTD_0468.
Acetaldehyde <=> Acetate. Acetaldehyde + NADP+ + H2O <=> Acetate + NADPH + H+ (R00711, EC 1.2.1.-). Catalysed by aldehyde dehydrogenase: acoD (BPTD_2123).
Acetaldehyde <=> Phosphonoacetaldehyde. Phosphonoacetaldehyde + H2O <=> Acetaldehyde + Orthophosphate (R00747, EC 3.11.1.1). Catalysed by phosphonoacetaldehyde hydrolase: BPTD_2235.
Pyruvate <=> (R)-Lactate. (R)-Lactate + 2 Ferricytochrome c <=> Pyruvate + 2 Ferrocytochrome c + 2 H+ (R00197, EC 1.1.2.4). Catalysed by D-lactate dehydrogenase (cytochrome): BPTD_2875.
Pyruvate <=> Acetyl-CoA. Pyruvate + CoA + NAD+ <=> Acetyl-CoA + CO2 + NADH + H+ (R00209, EC 1.2.1.104). Catalysed by pyruvate dehydrogenase E1 component: aceE (BPTD_0988), aceE (BPTD_1114); dihydrolipoyl dehydrogenase: lpdA, odhL, BPTD_1707; pyruvate dehydrogenase E2 component (dihydrolipoyllysine-residue acetyltransferase): aceF (BPTD_0989).
Pyruvate <=> (S)-Lactate. (S)-Lactate + NAD+ <=> Pyruvate + NADH + H+ (R00703, EC 1.1.1.27). Catalysed by L-lactate dehydrogenase: ldh (BPTD_0374).
